A KEGG organism pathway
Organism: Winogradskyella sp. J14-2 (Prokaryotes > Bacteria > Bacteroidota > Winogradskyella)
Projected from a reference pathway through KEGG orthologs, so not all of it need apply to this organism.

Genes
- BWZ20_03560: exonuclease [K02342; EC 2.7.7.7]
- BWZ20_00660: transposase [K02342; EC 2.7.7.7]
- BWZ20_02370: DNA polymerase III subunit epsilon [K02342; EC 2.7.7.7]
- BWZ20_04655: DNA polymerase III subunit epsilon [K02342; EC 2.7.7.7]
- BWZ20_07225: DNA polymerase III subunit alpha [K02337; EC 2.7.7.7]
- BWZ20_01350: DNA polymerase III subunit gamma/tau [K02343; EC 2.7.7.7]
- BWZ20_09175: DNA polymerase III subunit delta' [K02341; EC 2.7.7.7]
- BWZ20_02990: DNA polymerase III subunit delta [K02340; EC 2.7.7.7]
- BWZ20_00950: DNA polymerase III subunit beta [K02338; EC 2.7.7.7]
- BWZ20_03920: replicative DNA helicase [K02314; EC 5.6.2.3]
- BWZ20_11390: DNA primase [K02316; EC 2.7.7.101]
- BWZ20_09925: single-stranded DNA-binding protein [K03111]
- BWZ20_10335: single-stranded DNA-binding protein [K03111]
- BWZ20_08650: ribonuclease H [K03469; EC 3.1.26.4]
- BWZ20_11685: ribonuclease HII [K03470; EC 3.1.26.4]
- BWZ20_10405: DNA polymerase I [K02335; EC 2.7.7.7]
- BWZ20_03670: DNA ligase (NAD(+)) LigA [K01972; EC 6.5.1.2]

This pathway is DNA replication - Winogradskyella sp. J14-2.
KEGG pathway wij03030
Class: Genetic Information Processing > Replication and repair

A complex network of interacting proteins and enzymes is required for DNA replication. Generally, DNA replication follows a multistep enzymatic pathway. At the DNA replication fork, a DNA helicase (DnaB or MCM complex) precedes the DNA synthetic machinery and unwinds the duplex parental DNA in cooperation with the SSB or RPA. On the leading strand, replication occurs continuously in a 5 to 3 direction, whereas on the lagging strand, DNA replication occurs discontinuously by synthesis and joining of short Okazaki fragments. In prokaryotes, the leading strand replication apparatus consists of a DNA polymerase (pol III core), a sliding clamp (beta), and a clamp loader (gamma delta complex). The DNA primase (DnaG) is needed to form RNA primers. Normally, during replication of the lagging-strand DNA template, an RNA primer is removed either by an RNase H or by the 5 to 3 exonuclease activity of DNA pol I, and the DNA ligase joins the Okazaki fragments. In eukaryotes, three DNA polymerases (alpha, delta, and epsilon) have been identified. DNA primase forms a permanent complex with DNA polymerase alpha. PCNA and RFC function as a clamp and a clamp loader. FEN 1 and RNase H1 remove the RNA from the Okazaki fragments and DNA ligase I joins the DNA.
